One subsystem of The Consensus Genome-Scale Metabolic Model of Yeast (hongzhonglu/digital_cell_course), a genome-scale metabolic model of Saccharomyces cerevisiae S288C: 46 reactions and 18 genes.

1. reduced glutathione via ABC system
   ATP [cytoplasm] + glutathione [cytoplasm] + H2O [cytoplasm] => ADP [cytoplasm] + glutathione [vacuole] + H+ [cytoplasm] + phosphate [cytoplasm]
   Genes: YCF1 [YDR135C]
   Evidence: PMID 9729482

2. glutathione transport
   glutathione [cytoplasm] <=> glutathione [vacuole]
   Genes: YCF1 [YDR135C] or BPT1 [YLL015W]
   Evidence: PMID 10790694

3. glycogen vacuolar 'transport' via autophagy
   glycogen [cytoplasm] => glycogen [vacuole]
   Evidence: PMID 11486014

4. L-aspartate transport
   H+ [vacuole] + L-aspartate [vacuole] => H+ [cytoplasm] + L-aspartate [cytoplasm]
   Genes: AVT6 [YER119C]
   Evidence: PMID 11274162

5. L-glutamate transport
   H+ [vacuole] + L-glutamate [vacuole] => H+ [cytoplasm] + L-glutamate [cytoplasm]
   Genes: AVT6 [YER119C]
   Evidence: PMID 11274162

6. spermine transport
   H+ [vacuole] + spermine [cytoplasm] <=> H+ [cytoplasm] + spermine [vacuole]
   Genes: TPO2 [YGR138C] or TPO1 [YLL028W] or TPO4 [YOR273C] or TPO3 [YPR156C]
   Evidence: PMID 11171066

7. H+ diffusion
   H+ [cytoplasm] <=> H+ [vacuole]

8. phosphate transport
   phosphate [cytoplasm] <=> phosphate [vacuole]
   Genes: PHO91 [YNR013C]

9. trehalose vacuolar transport
   trehalose [cytoplasm] <=> trehalose [vacuole]

10. water diffusion
   H2O [cytoplasm] <=> H2O [vacuole]

11. Vacuolar cation-chloride cotransporter 1 (Vacuolar homolog of CCC family protein 1), EC 3.6.3.7
   sodium [vacuole] + potassium [vacuole] + chloride [vacuole] <=> potassium [cytoplasm] + sodium [cytoplasm] + chloride [cytoplasm]
   Genes: VHC1 [YBR235W]
   Note: added after new annotation (PR #142)

12. L-alanyl-L-glutamate transport in via proton symport
   H+ [cytoplasm] + Ala-Glu [cytoplasm] <=> H+ [vacuole] + Ala-Glu [vacuole]
   Note: added after the Biolog update (PR #149); rhea:35131;Ala-Glu_N Source

13. Ala-Thr transport via proton symport
   H+ [cytoplasm] + Ala-Thr [cytoplasm] <=> H+ [vacuole] + Ala-Thr [vacuole]
   Note: added after the Biolog update (PR #149); Ala-Thr_N Source

14. Gly-Met transport via proton symport
   H+ [cytoplasm] + Gly-Met [cytoplasm] <=> H+ [vacuole] + Gly-Met [vacuole]
   Note: added after the Biolog update (PR #149); seed:rxn12552;Gly-Met_N Source

15. Gly-Gln transport via proton symport
   H+ [cytoplasm] + Gly-Gln [cytoplasm] <=> H+ [vacuole] + Gly-Gln [vacuole]
   Note: added after the Biolog update (PR #149); seed:rxn12555;Gly-Gln_N Source

16. Ala-Gln transport via proton symport
   H+ [cytoplasm] + Ala-Gln [cytoplasm] <=> H+ [vacuole] + Ala-Gln [vacuole]
   Note: added after the Biolog update (PR #149); seed:rxn12568;Ala-Gln_N Source

17. Ala-His transport via proton symport
   H+ [cytoplasm] + Ala-His [cytoplasm] <=> H+ [vacuole] + Ala-His [vacuole]
   Note: added after the Biolog update (PR #149); seed:rxn12594;Ala-His_N Source

18. ala-L-asp-L transport via proton symport
   H+ [cytoplasm] + Ala-Asp [cytoplasm] <=> H+ [vacuole] + Ala-Asp [vacuole]
   Note: added after the Biolog update (PR #149); seed:rxn12628;Ala-Asp_N Source

19. Gly-Glu transport via proton symport (cytosol to vacuole)
   H+ [cytoplasm] + Gly-Glu [cytoplasm] <=> H+ [vacuole] + Gly-Glu [vacuole]
   Note: added after the Biolog update (PR #149); Gly-Glu_N Source

20. L-methionine transport, vacuoluar
   L-methionine [cytoplasm] <=> L-methionine [vacuole]
   Note: added after the Biolog update (PR #149); L-methionine_N Source

21. L-threonine transport, vacuoluar
   L-threonine [cytoplasm] <=> L-threonine [vacuole]
   Note: added after the Biolog update (PR #149); L-threonine_N Source

22. Met-Ala transport via proton symport (cytosol to vacuole)
   H+ [cytoplasm] + Met-Ala [cytoplasm] <=> H+ [vacuole] + Met-Ala [vacuole]
   Note: added after the Biolog update (PR #149); Met-Ala_N Source

23. Ala-Leu transport via proton symport (cytosol to vacuole)
   H+ [cytoplasm] + Ala-Leu [cytoplasm] <=> H+ [vacuole] + Ala-Leu [vacuole]
   Note: added after the Biolog update (PR #149); Ala-Leu_N Source

24. L-alanylglycine transport via proton antiport
   H+ [cytoplasm] + Ala-Gly [cytoplasm] <=> H+ [vacuole] + Ala-Gly [vacuole]
   Note: added after the Biolog update (PR #149); seed:rxn12625;Ala-Gly_N Source

25. Gly-Asn transport via proton symport
   H+ [cytoplasm] + Gly-Asn [cytoplasm] <=> H+ [vacuole] + Gly-Asn [vacuole]
   Note: added after the Biolog update (PR #149); Gly-Asn_N Source

26. L-alanine transport in via proton symport
   H+ [cytoplasm] + L-alanine [cytoplasm] <=> H+ [vacuole] + L-alanine [vacuole]
   Note: added after the Biolog update (PR #149); rhea:29443;L-alanine_N Source

27. Glycine transport (vacuole)
   H+ [cytoplasm] + L-glycine [cytoplasm] <=> H+ [vacuole] + L-glycine [vacuole]
   Note: added after the Biolog update (PR #149); rhea:28899;L-glycine_N Source

28. ATP transport, EC 2.7.4.6
   ATP [cytoplasm] + ADP [vacuole] <=> ADP [cytoplasm] + ATP [vacuole]
   Note: added after Gapfilling (PR #185); rhea:34999; unknown transporter

29. D-mannose 6-phosphate transport
   D-mannose 6-phosphate [cytoplasm] <=> D-mannose 6-phosphate [vacuole]
   Note: added after Gapfilling (PR #185); seed:rxn08880; unknown transporter

30. polyphosphate transport, v-c
   H+ [vacuole] + polyphosphate [vacuole] <=> H+ [cytoplasm] + polyphosphate [cytoplasm]
   Note: Volatile esters and polyphosphate curation (PR #337)

31. L-arganine transport
   H+ [vacuole] + L-arginine [cytoplasm] => H+ [cytoplasm] + L-arginine [vacuole]
   Genes: YPQ1 [YOL092W] or VBA2 [YBR293W]
   Evidence: PMID 15572352

32. Probable vacuolar amino acid transporter YPQ3 (PQ-loop repeat-containing protein 3) (Protein RTC2) (Restriction of telomere capping protein 2)
   L-arginine [vacuole] <=> L-arginine [cytoplasm]
   Genes: RTC2 [YBR147W] or YPQ2 [YDR352W]
   Note: added after new annotation (PR #142)

33. L-asparagine transport
   H+ [vacuole] + L-asparagine [cytoplasm] => H+ [cytoplasm] + L-asparagine [vacuole]
   Genes: AVT1 [YJR001W]
   Evidence: PMID 11274162

34. L-aspartate transport
   H+ [vacuole] + L-asparagine [vacuole] => H+ [cytoplasm] + L-asparagine [cytoplasm]
   Genes: AVT3 [YKL146W] or AVT4 [YNL101W]
   Evidence: PMID 11274162

35. L-glutamine transport
   H+ [vacuole] + L-glutamine [cytoplasm] => H+ [cytoplasm] + L-glutamine [vacuole]
   Genes: AVT1 [YJR001W]
   Evidence: PMID 11274162

36. L-glutamine transport
   H+ [vacuole] + L-glutamine [vacuole] => H+ [cytoplasm] + L-glutamine [cytoplasm]
   Genes: AVT3 [YKL146W] or AVT4 [YNL101W]
   Evidence: PMID 11274162

37. L-histidine transport, vacuolar
   H+ [vacuole] + L-histidine [cytoplasm] => H+ [cytoplasm] + L-histidine [vacuole]
   Genes: YPQ1 [YOL092W] or VBA2 [YBR293W] or VBA3 [YCL069W] or VBA1 [YMR088C]
   Evidence: PMID 15572352

38. Probable vacuolar amino acid transporter YPQ3 (PQ-loop repeat-containing protein 3) (Protein RTC2) (Restriction of telomere capping protein 2)
   L-histidine [vacuole] <=> L-histidine [cytoplasm]
   Genes: RTC2 [YBR147W] or YPQ2 [YDR352W]
   Note: added after new annotation (PR #142)

39. L-isoleucine transport
   H+ [vacuole] + L-isoleucine [cytoplasm] => H+ [cytoplasm] + L-isoleucine [vacuole]
   Genes: AVT1 [YJR001W]
   Evidence: PMID 11274162

40. L-isoleucine transport
   H+ [vacuole] + L-isoleucine [vacuole] => H+ [cytoplasm] + L-isoleucine [cytoplasm]
   Genes: AVT3 [YKL146W] or AVT4 [YNL101W]
   Evidence: PMID 11274162

41. L-leucine transport, vacuoluar
   H+ [vacuole] + L-leucine [cytoplasm] => H+ [cytoplasm] + L-leucine [vacuole]
   Genes: AVT1 [YJR001W]
   Evidence: PMID 11274162

42. L-leucine transport, vacuoluar
   H+ [vacuole] + L-leucine [vacuole] => H+ [cytoplasm] + L-leucine [cytoplasm]
   Genes: AVT3 [YKL146W] or AVT4 [YNL101W]
   Evidence: PMID 11274162

43. L-lysine transport
   H+ [vacuole] + L-lysine [cytoplasm] => H+ [cytoplasm] + L-lysine [vacuole]
   Genes: YPQ1 [YOL092W] or VBA2 [YBR293W] or VBA3 [YCL069W] or VBA1 [YMR088C]
   Evidence: PMID 15572352

44. Probable vacuolar amino acid transporter YPQ3 (PQ-loop repeat-containing protein 3) (Protein RTC2) (Restriction of telomere capping protein 2)
   L-lysine [vacuole] <=> L-lysine [cytoplasm]
   Genes: RTC2 [YBR147W] or YPQ2 [YDR352W]
   Note: added after new annotation (PR #142)

45. L-tyrosine transport
   H+ [vacuole] + L-tyrosine [cytoplasm] => H+ [cytoplasm] + L-tyrosine [vacuole]
   Genes: VBA2 [YBR293W] or AVT1 [YJR001W]
   Evidence: PMID 15572352

46. L-tyrosine transport
   H+ [vacuole] + L-tyrosine [vacuole] => H+ [cytoplasm] + L-tyrosine [cytoplasm]
   Genes: AVT3 [YKL146W] or AVT4 [YNL101W]
   Evidence: PMID 11274162

Subsystem: Transport [c, v]